2-Oxocarboxylic acid metabolism - Acidovorax sp. DW039
KEGG pathway aciq01210
Organism: Acidovorax sp. DW039 (Prokaryotes > Bacteria > Betaproteobacteria > Acidovorax)
Genes are placed on KEGG's reference pathway by orthology. The organism may not use every step.
Class: Pathway map

[Valine/isoleucine biosynthesis, pyruvate => valine / 2-oxobutanoate => isoleucine (module M00019, complete in this genome)]
(1) Pyruvate => (S)-2-Acetolactate. (S)-2-Acetolactate + CO2 <=> 2 Pyruvate (R00226, EC 2.2.1.6). Catalysed by acetolactate synthase I/II/III large subunit: ACDW_25670, ACDW_33780, ACDW_44230; acetolactate synthase I/III small subunit: ilvN (ACDW_25660).
(2) (S)-2-Acetolactate <=> 3-Hydroxy-3-methyl-2-oxobutanoic acid (R05071, EC 1.1.1.86). Catalysed by ketol-acid reductoisomerase: ilvC (ACDW_25650).
(3) 3-Hydroxy-3-methyl-2-oxobutanoic acid => (R)-2,3-Dihydroxy-3-methylbutanoate. (R)-2,3-Dihydroxy-3-methylbutanoate + NADP+ <=> 3-Hydroxy-3-methyl-2-oxobutanoic acid + NADPH + H+ (R04440, EC 1.1.1.86). Catalysed by ketol-acid reductoisomerase: ilvC.
  Alternative to steps 2-3: (S)-2-Acetolactate => (R)-2,3-Dihydroxy-3-methylbutanoate. (R)-2,3-Dihydroxy-3-methylbutanoate + NADP+ <=> (S)-2-Acetolactate + NADPH + H+ (R04439, EC 1.1.1.86). Catalysed by ketol-acid reductoisomerase: ilvC.
(4) (R)-2,3-Dihydroxy-3-methylbutanoate => 3-Methyl-2-oxobutanoic acid. (R)-2,3-Dihydroxy-3-methylbutanoate <=> 3-Methyl-2-oxobutanoic acid + H2O (R04441, EC 4.2.1.9). Catalysed by dihydroxy-acid dehydratase: ilvD (ACDW_27110).
(5) 3-Methyl-2-oxobutanoic acid <=> L-Valine. L-Valine + 2-Oxoglutarate <=> 3-Methyl-2-oxobutanoic acid + L-Glutamate (R01214, EC 2.6.1.42). Catalysed by branched-chain amino acid aminotransferase: ACDW_03450.
(6) New starting compound: 2-Oxobutanoate => (S)-2-Aceto-2-hydroxybutanoate. Pyruvate + 2-Oxobutanoate <=> (S)-2-Aceto-2-hydroxybutanoate + CO2 (R08648, EC 2.2.1.6). Catalysed by acetolactate synthase I/II/III large subunit: ACDW_25670, ACDW_33780, ACDW_44230; acetolactate synthase I/III small subunit: ilvN.
(7) (S)-2-Aceto-2-hydroxybutanoate <=> (R)-3-Hydroxy-3-methyl-2-oxopentanoate (R05069, EC 1.1.1.86). Catalysed by ketol-acid reductoisomerase: ilvC.
(8) (R)-3-Hydroxy-3-methyl-2-oxopentanoate => (R)-2,3-Dihydroxy-3-methylpentanoate. (R)-2,3-Dihydroxy-3-methylpentanoate + NADP+ <=> (R)-3-Hydroxy-3-methyl-2-oxopentanoate + NADPH + H+ (R05068, EC 1.1.1.86). Catalysed by ketol-acid reductoisomerase: ilvC.
(9) (R)-2,3-Dihydroxy-3-methylpentanoate => (S)-3-Methyl-2-oxopentanoic acid. (R)-2,3-Dihydroxy-3-methylpentanoate <=> (S)-3-Methyl-2-oxopentanoic acid + H2O (R05070, EC 4.2.1.9). Catalysed by dihydroxy-acid dehydratase: ilvD.
(10) (S)-3-Methyl-2-oxopentanoic acid <=> L-Isoleucine. L-Isoleucine + 2-Oxoglutarate <=> (S)-3-Methyl-2-oxopentanoic acid + L-Glutamate (R02199, EC 2.6.1.42). Catalysed by branched-chain amino acid aminotransferase: ACDW_03450.

[Citrate cycle, first carbon oxidation, oxaloacetate => 2-oxoglutarate (module M00010, complete in this genome)]
(1) Oxaloacetate + Acetyl-CoA => Citrate. Citrate + CoA <=> Acetyl-CoA + H2O + Oxaloacetate (R00351, EC 2.3.3.1, 2.3.3.5). Catalysed by citrate synthase: ACDW_18650, ACDW_41300; 2-methylcitrate synthase: prpC (ACDW_03540).
(2) Citrate => Isocitrate. Citrate <=> cis-Aconitate + H2O (R01325, EC 4.2.1.3). Catalysed by aconitate hydratase 2 / 2-methylisocitrate dehydratase: acnB (ACDW_18750); aconitate hydratase A / 2-methylisocitrate dehydratase: ACDW_16250. Then: Isocitrate <=> cis-Aconitate + H2O (R01900, EC 4.2.1.3). Catalysed by aconitate hydratase 2 / 2-methylisocitrate dehydratase: acnB; aconitate hydratase A / 2-methylisocitrate dehydratase: ACDW_16250. Alternatively: Citrate <=> Isocitrate (R01324, EC 4.2.1.3). Catalysed by aconitate hydratase 2 / 2-methylisocitrate dehydratase: acnB; aconitate hydratase A / 2-methylisocitrate dehydratase: ACDW_16250.
(3) Isocitrate => 2-Oxoglutarate. Isocitrate + NADP+ <=> Oxalosuccinate + NADPH + H+ (R01899, EC 1.1.1.42). Catalysed by isocitrate dehydrogenase: ACDW_02380, icd (ACDW_22250). Then: Oxalosuccinate <=> 2-Oxoglutarate + CO2 (R00268, EC 1.1.1.42). Catalysed by isocitrate dehydrogenase: ACDW_02380, icd. Alternatively: Isocitrate + NADP+ <=> 2-Oxoglutarate + CO2 + NADPH + H+ (R00267, EC 1.1.1.42). Catalysed by isocitrate dehydrogenase: ACDW_02380, icd.

[Ornithine biosynthesis, glutamate => ornithine (module M00028, complete in this genome)]
(1) L-Glutamate => N-Acetyl-L-glutamate. Acetyl-CoA + L-Glutamate <=> CoA + N-Acetyl-L-glutamate (R00259, EC 2.3.1.1). Catalysed by glutamate N-acetyltransferase / amino-acid N-acetyltransferase: argJ (ACDW_34830); amino-acid N-acetyltransferase: argA (ACDW_21060).
(2) N-Acetyl-L-glutamate => N-Acetyl-L-glutamate 5-phosphate. ATP + N-Acetyl-L-glutamate <=> ADP + N-Acetyl-L-glutamate 5-phosphate (R02649, EC 2.7.2.8). Catalysed by acetylglutamate kinase: argB (ACDW_07480).
(3) N-Acetyl-L-glutamate 5-phosphate => N-Acetyl-L-glutamate 5-semialdehyde. N-Acetyl-L-glutamate 5-semialdehyde + Orthophosphate + NADP+ <=> N-Acetyl-L-glutamate 5-phosphate + NADPH + H+ (R03443, EC 1.2.1.38). Catalysed by N-acetyl-gamma-glutamyl-phosphate reductase: argC (ACDW_42480).
(4) N-Acetyl-L-glutamate 5-semialdehyde => N-Acetylornithine. N-Acetylornithine + 2-Oxoglutarate <=> N-Acetyl-L-glutamate 5-semialdehyde + L-Glutamate (R02283, EC 2.6.1.11). Catalysed by acetylornithine/N-succinyldiaminopimelate aminotransferase: ACDW_16420.
(5) N-Acetylornithine => L-Ornithine. N-Acetylornithine + H2O <=> Acetate + L-Ornithine (R00669, EC 3.5.1.16). Catalysed by acetylornithine deacetylase: argE (ACDW_05730). Alternatively: N-Acetylornithine + L-Glutamate <=> L-Ornithine + N-Acetyl-L-glutamate (R02282, EC 2.3.1.35). Catalysed by glutamate N-acetyltransferase / amino-acid N-acetyltransferase: argJ.

[Leucine biosynthesis, 2-oxoisovalerate => 2-oxoisocaproate (module M00432, complete in this genome)]
(1) 3-Methyl-2-oxobutanoic acid + Acetyl-CoA => alpha-Isopropylmalate. alpha-Isopropylmalate + CoA <=> Acetyl-CoA + 3-Methyl-2-oxobutanoic acid + H2O (R01213, EC 2.3.3.13). Catalysed by 2-isopropylmalate synthase: leuA (ACDW_00680), ACDW_25630.
(2) alpha-Isopropylmalate => (2R,3S)-3-Isopropylmalate. alpha-Isopropylmalate <=> 2-Isopropylmaleate + H2O (R03968, EC 4.2.1.33). Catalysed by 3-isopropylmalate/(R)-2-methylmalate dehydratase large subunit: leuC (ACDW_33180); 3-isopropylmalate/(R)-2-methylmalate dehydratase small subunit: leuD (ACDW_33200). Then: (2R,3S)-3-Isopropylmalate <=> 2-Isopropylmaleate + H2O (R04001, EC 4.2.1.33). Catalysed by 3-isopropylmalate/(R)-2-methylmalate dehydratase large subunit: leuC; 3-isopropylmalate/(R)-2-methylmalate dehydratase small subunit: leuD.
(3) (2R,3S)-3-Isopropylmalate => 4-Methyl-2-oxopentanoate. (2R,3S)-3-Isopropylmalate + NAD+ <=> (2S)-2-Isopropyl-3-oxosuccinate + NADH + H+ (R04426, EC 1.1.1.85). Catalysed by 3-isopropylmalate dehydrogenase: leuB (ACDW_33210). Then: 4-Methyl-2-oxopentanoate + CO2 <=> (2S)-2-Isopropyl-3-oxosuccinate (R01652). Non-enzymatic.

[Isoleucine biosynthesis, pyruvate => 2-oxobutanoate (module M00535, partly present)]
(1) Pyruvate => (R)-2-Methylmalate. Reaction R07399. No gene is listed for this step.
(2) (R)-2-Methylmalate => 2-Methylmaleate. (R)-2-Methylmalate <=> 2-Methylmaleate + H2O (R03896, EC 4.2.1.35). Catalysed by 3-isopropylmalate/(R)-2-methylmalate dehydratase large subunit: leuC; 3-isopropylmalate/(R)-2-methylmalate dehydratase small subunit: leuD.
(3) 2-Methylmaleate => D-erythro-3-Methylmalate. 2-Methylmaleate + H2O <=> D-erythro-3-Methylmalate (R03898, EC 4.2.1.35). Catalysed by 3-isopropylmalate/(R)-2-methylmalate dehydratase large subunit: leuC; 3-isopropylmalate/(R)-2-methylmalate dehydratase small subunit: leuD.
(4) D-erythro-3-Methylmalate => 2-Oxobutanoate. 2-Oxobutanoate + CO2 + NADH + H+ <=> D-erythro-3-Methylmalate + NAD+ (R00994, EC 1.1.1.85). Catalysed by 3-isopropylmalate dehydrogenase: leuB.

[Further reactions]
  L-Aspartate => 4-Phospho-L-aspartate. ATP + L-Aspartate <=> ADP + 4-Phospho-L-aspartate (R00480, EC 2.7.2.4). Catalysed by aspartate kinase: ACDW_24220.
  4-Phospho-L-aspartate => L-Aspartate 4-semialdehyde. L-Aspartate 4-semialdehyde + Orthophosphate + NADP+ <=> 4-Phospho-L-aspartate + NADPH + H+ (R02291, EC 1.2.1.11). Catalysed by aspartate-semialdehyde dehydrogenase: asd (ACDW_33230).
  2-Oxoglutarate <=> L-Glutamate. L-Alanine + 2-Oxoglutarate <=> Pyruvate + L-Glutamate (R00258, EC 2.6.1.2). Catalysed by alanine-synthesizing transaminase: ACDW_33020.
  Links 2-Oxoglutarate + L-Phenylalanine and L-Glutamate + Phenylpyruvate. L-Phenylalanine + 2-Oxoglutarate <=> Phenylpyruvate + L-Glutamate (R00694, EC 2.6.1.1). Catalysed by aspartate aminotransferase: ACDW_33790.
  Links 2-Oxoglutarate + L-Tyrosine and L-Glutamate + 3-(4-Hydroxyphenyl)pyruvate. L-Tyrosine + 2-Oxoglutarate <=> 3-(4-Hydroxyphenyl)pyruvate + L-Glutamate (R00734, EC 2.6.1.1). Catalysed by aspartate aminotransferase: ACDW_33790.
  2-Oxoglutarate => Succinyl-CoA. 2-Oxoglutarate + CoA + NAD+ <=> Succinyl-CoA + CO2 + NADH + H+ (R08549, EC 1.2.1.105). Catalysed by 2-oxoglutarate dehydrogenase E1 component: ACDW_21150; dihydrolipoyl dehydrogenase: lpdA (ACDW_21170), lpdA (ACDW_24280); 2-oxoglutarate dehydrogenase E2 component (dihydrolipoamide succinyltransferase): odhB (ACDW_21160).
  2-Oxoadipate => Glutaryl-CoA. 2-Oxoadipate + CoA + NAD+ <=> Glutaryl-CoA + CO2 + NADH + H+ (R01933, EC 1.2.1.-). Catalysed by dihydrolipoyl dehydrogenase: lpdA; 2-oxoglutarate dehydrogenase E2 component (dihydrolipoamide succinyltransferase): odhB.
  2-Oxoadipate <=> L-2-Aminoadipate. L-2-Aminoadipate + 2-Oxoglutarate <=> 2-Oxoadipate + L-Glutamate (R01939, EC 2.6.1.39). Catalysed by 2-aminoadipate transaminase: ACDW_26200, ACDW_37320.
  Pyruvate => Acetyl-CoA. Pyruvate + CoA + NAD+ <=> Acetyl-CoA + CO2 + NADH + H+ (R00209, EC 1.2.1.104). Catalysed by pyruvate dehydrogenase E1 component: mdeB (ACDW_19320), aceE (ACDW_24300); dihydrolipoyl dehydrogenase: lpdA; pyruvate dehydrogenase E2 component (dihydrolipoyllysine-residue acetyltransferase): aceF (ACDW_24290).
  3-Methyl-2-oxobutanoic acid => 2-Methylpropanoyl-CoA. 3-Methyl-2-oxobutanoic acid + CoA + NAD+ <=> 2-Methylpropanoyl-CoA + CO2 + NADH + H+ (R01210, EC 1.2.1.25). Catalysed by dihydrolipoyl dehydrogenase: lpdA.
  2-Oxobutanoate <=> (S)-2-Aminobutanoate. (S)-2-Aminobutanoate + 2-Oxoglutarate <=> 2-Oxobutanoate + L-Glutamate (R10991, EC 2.6.1.42). Catalysed by branched-chain amino acid aminotransferase: ACDW_03450.
  (S)-3-Methyl-2-oxopentanoic acid => (S)-2-Methylbutanoyl-CoA. (S)-3-Methyl-2-oxopentanoic acid + CoA + NAD+ <=> (S)-2-Methylbutanoyl-CoA + CO2 + NADH + H+ (R03171, EC 1.2.1.25). Catalysed by dihydrolipoyl dehydrogenase: lpdA.
  Oxaloacetate <=> L-Aspartate. L-Aspartate + 2-Oxoglutarate <=> Oxaloacetate + L-Glutamate (R00355, EC 2.6.1.1). Catalysed by aspartate aminotransferase: ACDW_33790.
  alpha-Isopropylmalate => (2R,3S)-3-Isopropylmalate. (2R,3S)-3-Isopropylmalate <=> alpha-Isopropylmalate (R10170, EC 4.2.1.33). Catalysed by 3-isopropylmalate/(R)-2-methylmalate dehydratase large subunit: leuC; 3-isopropylmalate/(R)-2-methylmalate dehydratase small subunit: leuD.
  (2R,3S)-3-Isopropylmalate => 4-Methyl-2-oxopentanoate. (2R,3S)-3-Isopropylmalate + NAD+ <=> 4-Methyl-2-oxopentanoate + CO2 + NADH + H+ (R10052, EC 1.1.1.85). Catalysed by 3-isopropylmalate dehydrogenase: leuB.
  4-Methyl-2-oxopentanoate <=> L-Leucine. L-Leucine + 2-Oxoglutarate <=> 4-Methyl-2-oxopentanoate + L-Glutamate (R01090, EC 2.6.1.42). Catalysed by branched-chain amino acid aminotransferase: ACDW_03450.
  4-Methyl-2-oxopentanoate => 3-Methylbutanoyl-CoA. 4-Methyl-2-oxopentanoate + CoA + NAD+ <=> 3-Methylbutanoyl-CoA + CO2 + NADH + H+ (R01651, EC 1.2.1.25). Catalysed by dihydrolipoyl dehydrogenase: lpdA.
  L-Alanine <=> Pyruvate. L-Alanine + Glyoxylate <=> Pyruvate + Glycine (R00369, EC 2.6.1.-). Catalysed by 2-aminoadipate transaminase: ACDW_26200, ACDW_37320.
  2-(2'-Methylthio)ethylmalic acid <=> 3-(2'-Methylthio)ethylmalic acid (R08620, EC 4.2.1.170). Catalysed by 3-isopropylmalate/(R)-2-methylmalate dehydratase large subunit: leuC.
  Links 2-Oxo-5-methylthiopentanoic acid and Homomethionine. 2-Oxo-5-methylthiopentanoic acid + L-Amino acid <=> Homomethionine + 2-Oxo acid (R08622, EC 2.6.1.-). Catalysed by branched-chain amino acid aminotransferase: ACDW_03450.
  2-(3'-Methylthio)propylmalic acid <=> 3-(3'-Methylthio)propylmalic acid (R08624, EC 4.2.1.170). Catalysed by 3-isopropylmalate/(R)-2-methylmalate dehydratase large subunit: leuC.
  Links 2-Oxo-6-methylthiohexanoic acid and Dihomomethionine. 2-Oxo-6-methylthiohexanoic acid + L-Amino acid <=> Dihomomethionine + 2-Oxo acid (R08626, EC 2.6.1.-). Catalysed by branched-chain amino acid aminotransferase: ACDW_03450.
  2-(4'-Methylthio)butylmalic acid <=> 3-(4'-Methylthio)butylmalic acid (R08628, EC 4.2.1.170). Catalysed by 3-isopropylmalate/(R)-2-methylmalate dehydratase large subunit: leuC.
  2-(5'-Methylthio)pentylmalic acid <=> 3-(5'-Methylthio)pentylmalic acid (R08634, EC 4.2.1.170). Catalysed by 3-isopropylmalate/(R)-2-methylmalate dehydratase large subunit: leuC.
  2-(6'-Methylthio)hexylmalic acid <=> 3-(6'-Methylthio)hexylmalic acid (R08641, EC 4.2.1.170). Catalysed by 3-isopropylmalate/(R)-2-methylmalate dehydratase large subunit: leuC.
  2-(7'-Methylthio)heptylmalic acid <=> 3-(7'-Methylthio)heptylmalic acid (R08645, EC 4.2.1.170). Catalysed by 3-isopropylmalate/(R)-2-methylmalate dehydratase large subunit: leuC.

[Modules complete in this genome]
  Valine/isoleucine biosynthesis, pyruvate => valine / 2-oxobutanoate => isoleucine (M00019)
  Ornithine biosynthesis, glutamate => ornithine (M00028)
  Citrate cycle, first carbon oxidation, oxaloacetate => 2-oxoglutarate (M00010)
  Citrate cycle, second carbon oxidation, 2-oxoglutarate => oxaloacetate (M00011)
  Leucine biosynthesis, 2-oxoisovalerate => 2-oxoisocaproate (M00432)
  Pyruvate oxidation, pyruvate => acetyl-CoA (M00307)
